A KEGG organism pathway
Organism: Klebsiella pneumoniae subsp. pneumoniae KPNIH27 (Prokaryotes > Bacteria > Enterobacteria > Klebsiella)
Derived from the reference map by orthology, which does not show that the pathway is active here.
Only part of this genome's gene assignments is listed here.

Reactions
  3-Chloro-cis,cis-muconate => Protoanemonin. 3-Chloro-cis,cis-muconate <=> Protoanemonin + Hydrochloric acid + CO2 (R05390, EC 5.5.1.1). Catalysed by muconate cycloisomerase: KPNIH27_13600.

The pathway described above: Chlorocyclohexane and chlorobenzene degradation - Klebsiella pneumoniae subsp. pneumoniae KPNIH27
KEGG pathway kpz00361
Class: Metabolism > Xenobiotics biodegradation and metabolism
